One subsystem of 523796.83 (emmamglass/PATHGENN), a genome-scale metabolic model of Staphylococcus aureus subsp. aureus ST398: 13 reactions and 20 genes.
The model file names no subsystems; reactions are grouped by the subsystem or pathway that their identifiers have in BiGG, VMH, KEGG or MetaCyc, so a group may be only a fragment of its pathway.
Gene identifiers with a prefix, such as puv:PUV_23990, appear to be sequence matches in KEGG and can belong to other species.

reaction | equation | compartment | EC | gene rule | PMID
4-epimerase | UDP-glucose ⇌ UDP-galactose | cytosol | 5.1.3.2 | puv:PUV_23990 or saub:C248_0117 or dtm:BJL86_2650 or baco:OXB_0094 or sud:ST398NM01_0176 | -
Protein-N(pai)-phosphohistidine:sugar N(pai)-phosphotransferase | Dulcose + Protein N-pros-phosphohistidine ⇌ Galactitol 1-phosphate + Protein histidine | cytosol | 2.7.1.69 | sar:SAR0242 or sau:SA0237 or sud:ST398NM01_0257 | -
Protein-N(pai)-phosphohistidine:sugar N(pai)-phosphotransferase | beta-Lactose + Protein N-pros-phosphohistidine ⇌ Lactose-6-phosphate + Protein histidine | cytosol | 2.7.1.69 | sav:SAV2190 or scv:A4G25_04595 or sud:ST398NM01_2251 | -
Lactose 6-phosphate 6-phosphogalactohydrolase | H2O + Lactose-6-phosphate ⇌ beta-D-Glucose + 6-Phospho-D-galactose | cytosol | 3.2.1.85 | sau:SA1991 | -
D-Galactose 6-phosphate ketol-isomerase | 6-Phospho-D-galactose ⇌ D-Tagatose 6-phosphate | cytosol | 5.3.1.26 | sau:SA1997 or sam:MW2120 | -
ATP:D-tagatose-6-phosphate 1-phosphotransferase | ATP + D-Tagatose 6-phosphate ⇌ ADP + H+ + D-Tagatose 1,6-biphosphate | cytosol | 2.7.1.11, 2.7.1.144, 2.7.1.56 | sud:ST398NM01_2253 or sah:SaurJH1_1789 | -
D-Tagatose 1,6-Bisphosphate D-Glyceraldehyde-3-Phosphate-Lyase (Glycerone-Phosphate-Forming) | D-Tagatose 1,6-biphosphate ⇌ Glycerone-phosphate + Glyceraldehyde3-phosphate | cytosol | 4.1.2.40 | sar:SAR2283 | -
CTP:D-Tagatose 6-phosphate 1-phosphotransferase | CTP + D-Tagatose 6-phosphate ⇌ H+ + CDP + D-Tagatose 1,6-biphosphate | cytosol | 2.7.1.11 | sah:SaurJH1_1789 | -
ITP:D-Tagatose 6-phosphate 1-phosphotransferase | ITP + D-Tagatose 6-phosphate ⇌ H+ + IDP + D-Tagatose 1,6-biphosphate | cytosol | 2.7.1.11 | sah:SaurJH1_1789 | -
UTP:D-Tagatose 6-phosphate 1-phosphotransferase | UTP + D-Tagatose 6-phosphate ⇌ UDP + H+ + D-Tagatose 1,6-biphosphate | cytosol | 2.7.1.11 | sah:SaurJH1_1789 | -
Sucrose Alpha-Glucohydrolase | Sucrose + H2O ⇌ D-Fructose + ALPHA-D-GLUCOSE | cytosol | 3.2.1.10, 3.2.1.20, 3.2.1.26 | dco:SAMEA4475696_1400 or sud:ST398NM01_2078 or sud:ST398NM01_1573 | -
Stachyose Fructohydrolase | Stachyose + H2O ⇌ Manninotriose + D-Fructose | cytosol | 3.2.1.26 | sud:ST398NM01_2078 | -
Raffinose Fructohydrolase | Melitose + H2O ⇌ Melibiose + D-Fructose | cytosol | 3.2.1.26 | sud:ST398NM01_2078 | -

Subsystem: Galactose metabolism